G_Glycerolipid metabolism in an organism or community that the file does not name (part 2 of 2)
Subsystem of H. lacustris strain haep (asaldivar93/haematococcus_lacustris), a genome-scale metabolic model of an organism or community that the file does not name. It holds 138 reactions and 8 genes.

61. 1-octadec-9-enoyl-sn-glycerol 3-phosphateO-acyltransferase ((9Z)-C18:1) (ACP substrate) (AGPAT1819Z1819Zh)
   1-octadec-9-enoyl-sn-glycerol 3-phosphate + cis-octadec-9-enoyl-[acyl-carrier protein] ((9Z)-n-C18:1) => acyl carrier protein + 1,2-di-(9Z)-octadecenoyl-sn-glycerol 3-phosphate  (chloroplast)

62. glycerol-3-phosphate acyltransferase ((11Z)-C18:1) (G3PAT181h), EC 2.3.1.15
   Glycerol 3-phosphate + cis-octadec-11-enoyl-[acyl-carrier protein] ((11Z)-n-C18:1) => 1-octadec-11-enoyl-sn-glycerol 3-phosphate + acyl carrier protein  (chloroplast)
   Genes: KAL6751104.1

63. 1-octadec-11-enoyl-sn-glycerol 3-phosphate O-acyltransferase (n-C16:0) (ACP substrate) (AGPAT18111Z160h)
   1-octadec-11-enoyl-sn-glycerol 3-phosphate + Palmitoyl-ACP (n-C16:0ACP) => acyl carrier protein + 1-(11Z)-octadecenoyl,2-hexadecanoyl-sn-glycerol 3-phosphate  (chloroplast)

64. 1-octadec-11-enoyl-sn-glycerol 3-phosphate O-acyltransferase ((9Z)-C18:1) (ACP substrate) (AGPAT18111Z1819Zh)
   1-octadec-11-enoyl-sn-glycerol 3-phosphate + cis-octadec-9-enoyl-[acyl-carrier protein] ((9Z)-n-C18:1) => acyl carrier protein + 1-(11Z)-octadecenoyl,2-(9Z)-octadecenoyl-sn-glycerol 3-phosphate  (chloroplast)

65. glyceraldehyde oxidoreductase (NAD) (GLYALDOR)
   (R)-Glycerate + 2 H+ + Nicotinamide adenine dinucleotide - reduced <=> D-Glyceraldehyde + H2O + Nicotinamide adenine dinucleotide  (cytoplasm)

66. omega-6 desaturase (18:2(9Z,12Z)/16:4(4Z,7Z,10Z,13Z)) (MGDGW6DS1829Z12Z1644Z7Z10Z13Z)
   2 Reduced ferredoxin + 2 H+ + Monogalactosyldiacylglycerol (1-(9Z)-octadecenoyl,2-(4Z,7Z,10Z,13Z)-hexadecatetraenoyl, 18:1(9Z)/16:4(4Z,7Z,10Z,13Z)) + O2 => 2 Oxidized ferredoxin + 2 H2O + Monogalactosyldiacylglycerol (1-(9Z,12Z)-octadecadienoyl,2-(4Z,7Z,10Z,13Z)-hexadecatetraenoyl, 18:2(9Z,12Z)/16:4(4Z,7Z,10Z,13Z))  (chloroplast)
   Genes: KAL6754070.1

67. sulfolipid 2'-O-acyltransferase (2'-18:3(5,9,12,15)/18:1(11Z)/16:0) (SQDGATCA18111Z160)
   coniferonyl-coa + Sulfoquinovosyldiacylglycerol (1-(11Z)-octadecenoyl,2-hexadecanoyl, 18:1(11Z)/16:0) => 2'-O-all-cis-5,9,12,15-octadecatetraenoyl-sulfoquinovosyldiacylglycerol (2'-18:4(5,9,12,15)/18:1(11Z)/16:0) + Coenzyme A  (cytoplasm)

68. sulfolipid 2'-O-acyltransferase (2'-18:4(5,9,12,15)/18:1(9Z)/16:0) (SQDGATCA1819Z160)
   coniferonyl-coa + Sulfoquinovosyldiacylglycerol (1-(9Z)-octadecenoyl,2-hexadecanoyl, 18:1(9Z)/16:0) => 2'-O-all-cis-5,9,12,15-octadecatetraenoyl-sulfoquinovosyldiacylglycerol (2'-18:4(5,9,12,15)/18:1(9Z)/16:0) + Coenzyme A  (cytoplasm)

69. sulfolipid 2'-O-acyltransferase (2'-18:3(5,9,12)/18:1(11Z)/16:0) (SQDGATPA18111Z160)
   pinolenyl-coa + Sulfoquinovosyldiacylglycerol (1-(11Z)-octadecenoyl,2-hexadecanoyl, 18:1(11Z)/16:0) => 2'-O-all-cis-5,9,12-octadecatrienoyl-sulfoquinovosyldiacylglycerol (2'-18:3(5,9,12)/18:1(11Z)/16:0) + Coenzyme A  (cytoplasm)

70. sulfolipid 2'-O-acyltransferase (2'-18:3(5,9,12)/18:1(9Z)/16:0) (SQDGATPA1819Z160)
   pinolenyl-coa + Sulfoquinovosyldiacylglycerol (1-(9Z)-octadecenoyl,2-hexadecanoyl, 18:1(9Z)/16:0) => 2'-O-all-cis-5,9,12-octadecatrienoyl-sulfoquinovosyldiacylglycerol (2'-18:3(5,9,12)/18:1(9Z)/16:0) + Coenzyme A  (cytoplasm)

71. sulfolipid synthase (16:0/16:0) (SQDGS160)
   1,2-Diacyl-sn-glycerol (dihexadecanoyl, n-C16:0) + UDP-6-sulfoquinovose => H+ + Sulfoquinovosyldiacylglycerol (dihexadecanoyl, n-C16:0) + UDP  (chloroplast)
   Genes: KAL6758825.1

72. sulfolipid synthase (18:1(11Z)/16:0) (SQDGS18111Z160)
   1,2-Diacyl-sn-glycerol (1-(11Z)-octadecenoyl,2-hexadecanoyl, 18:1(11Z)/16:0) + UDP-6-sulfoquinovose => H+ + Sulfoquinovosyldiacylglycerol (1-(11Z)-octadecenoyl,2-hexadecanoyl, 18:1(11Z)/16:0) + UDP  (chloroplast)
   Genes: KAL6758825.1

73. sulfolipid synthase (18:1(9Z)/16:0) (SQDGS1819Z160)
   1,2-Diacyl-sn-glycerol (1-(9Z)-octadecenoyl,2-hexadecanoyl, 18:1(9Z)/16:0) + UDP-6-sulfoquinovose => H+ + Sulfoquinovosyldiacylglycerol (1-(9Z)-octadecenoyl,2-hexadecanoyl, 18:1(9Z)/16:0) + UDP  (chloroplast)
   Genes: KAL6758825.1

74. omega-6 desaturase (18:2(9Z,12Z)/16:0) (SQDG) (SQDGW6DS1829Z12Z160)
   2 Reduced ferredoxin + 2 H+ + O2 + Sulfoquinovosyldiacylglycerol (1-(9Z)-octadecenoyl,2-hexadecanoyl, 18:1(9Z)/16:0) => 2 Oxidized ferredoxin + 2 H2O + Sulfoquinovosyldiacylglycerol (1-(9Z,12Z)-octadecadienoyl,2-hexadecanoyl, 18:2(9Z,12Z)/16:0)  (chloroplast)
   Genes: KAL6754070.1

75. omega-3 desaturase (18:3(9Z,12Z,15Z)/16:0) (SQDG) (SQDGW3DS1839Z12Z15Z160)
   2 Reduced ferredoxin + 2 H+ + O2 + Sulfoquinovosyldiacylglycerol (1-(9Z,12Z)-octadecadienoyl,2-hexadecanoyl, 18:2(9Z,12Z)/16:0) => 2 Oxidized ferredoxin + 2 H2O + Sulfoquinovosyldiacylglycerol (1-(9Z,12Z,15Z)-octadecatrienoyl,2-hexadecanoyl, 18:3(9Z,12Z,15Z)/16:0)  (chloroplast)
   Genes: KAL6754070.1

76. triacylglycerol acylhydrolase (16:0/18:1(11Z)/16:0) (TAGAH16018111Z160)
   H2O + Triacylglycerol (16:0/18:1(11Z)/16:0) => 1,2-Diacyl-sn-glycerol (1-hexadecanoyl,2-(11Z)-octadecenoyl, 16:0/18:1(11Z)) + H+ + Hexadecanoate (n-C16:0)  (cytoplasm)
   Genes: KAL6765670.1

77. triacylglycerol acylhydrolase (16:0/18:1(11Z)/18:0) (TAGAH16018111Z180)
   H2O + Triacylglycerol (16:0/18:1(11Z)/18:0) => 1,2-Diacyl-sn-glycerol (1-hexadecanoyl,2-(11Z)-octadecenoyl, 16:0/18:1(11Z)) + H+ + octadecanoate (n-C18:0)  (cytoplasm)
   Genes: KAL6765670.1

78. long-chain acyl-CoA synthetase (18:0) (FACOAL180), EC 6.2.1.3
   ATP + Coenzyme A + octadecanoate (n-C18:0) => AMP + octadecanoyl-coa + Diphosphate  (cytoplasm)
   Genes: KAL6748618.1

79. triacylglycerol acylhydrolase (16:0/18:1(11Z)/18:1(11Z)) (TAGAH16018111Z18111Z)
   H2O + Triacylglycerol (16:0/18:1(11Z)/18:1(11Z)) => 1,2-Diacyl-sn-glycerol (1-hexadecanoyl,2-(11Z)-octadecenoyl, 16:0/18:1(11Z)) + H+ + octadecenoate (18:1(11Z))  (cytoplasm)
   Genes: KAL6765670.1

80. long-chain acyl-CoA synthetase (18:1(11Z)) (FACOAL18111Z)
   ATP + Coenzyme A + octadecenoate (18:1(11Z)) => AMP + (11Z)-octadecenoyl-coa + Diphosphate  (cytoplasm)
   Genes: KAL6748618.1

81. 1-hexadecanoyl-sn-glycerol 3-phosphate O-acyltransferase ((11Z)-C18:1) (CoA substrate) (AGPATCOA16018111Z)
   1-hexadecanoyl-sn-glycerol 3-phosphate + (11Z)-octadecenoyl-coa => Coenzyme A + 1-hexadecanoyl,2-(11Z)-octadecenoyl-sn-glycerol 3-phosphate  (cytoplasm)
   Genes: KAL6750592.1

82. 1-octadec-11-enoyl-sn-glycerol 3-phosphate O-acyltransferase ((11Z)-C18:1) (CoA substrate) (AGPATCOA18111Z18111Z)
   1-octadec-11-enoyl-sn-glycerol 3-phosphate + (11Z)-octadecenoyl-coa => Coenzyme A + 1-(11Z)-octadecenoyl,2-(11Z)-octadecenoyl-sn-glycerol 3-phosphate  (cytoplasm)
   Genes: KAL6750592.1

83. 1-octadec-9-enoyl-sn-glycerol 3-phosphateO-acyltransferase ((11Z)-C18:1) (CoA substrate) (AGPATCOA1819Z18111Z)
   1-octadec-9-enoyl-sn-glycerol 3-phosphate + (11Z)-octadecenoyl-coa => Coenzyme A + 1-(9Z)-octadecenoyl,2-(11Z)-octadecenoyl-sn-glycerol 3-phosphate  (cytoplasm)
   Genes: KAL6750592.1

84. triacylglycerol acylhydrolase (16:0/18:1(11Z)/18:1(9Z)) (TAGAH16018111Z1819Z)
   H2O + Triacylglycerol (16:0/18:1(11Z)/18:1(9Z)) => 1,2-Diacyl-sn-glycerol (1-hexadecanoyl,2-(11Z)-octadecenoyl, 16:0/18:1(11Z)) + H+ + octadecenoate (18:1(9Z))  (cytoplasm)
   Genes: KAL6765670.1

85. long-chain acyl-CoA synthetase (18:1(9Z)) (FACOAL181)
   ATP + Coenzyme A + octadecenoate (18:1(9Z)) => AMP + (9Z)-octadecenoyl-coa + Diphosphate  (cytoplasm)
   Genes: KAL6748618.1

86. 1-hexadecanoyl-sn-glycerol 3-phosphate O-acyltransferase ((9Z)-C18:1) (CoA substrate) (AGPATCOA1601819Z)
   1-hexadecanoyl-sn-glycerol 3-phosphate + (9Z)-octadecenoyl-coa => Coenzyme A + 1-hexadecanoyl,2-(9Z)-octadecenoyl-sn-glycerol 3-phosphate  (cytoplasm)
   Genes: KAL6750592.1

87. 1-octadecanoyl-sn-glycerol 3-phosphate O-acyltransferase ((9Z)-C18:1) (CoA substrate) (AGPATCOA1801819Z)
   1-octadecanoyl-sn-glycerol 3-phosphate + (9Z)-octadecenoyl-coa => Coenzyme A + 1-octadecanoyl,2-(9Z)-octadecenoyl-sn-glycerol 3-phosphate  (cytoplasm)
   Genes: KAL6750592.1

88. 1-octadec-11-enoyl-sn-glycerol 3-phosphate O-acyltransferase ((9Z)-C18:1) (CoA substrate) (AGPATCOA18111Z1819Z)
   1-octadec-11-enoyl-sn-glycerol 3-phosphate + (9Z)-octadecenoyl-coa => Coenzyme A + 1-(11Z)-octadecenoyl,2-(9Z)-octadecenoyl-sn-glycerol 3-phosphate  (cytoplasm)
   Genes: KAL6750592.1

89. 1-octadec-9-enoyl-sn-glycerol 3-phosphateO-acyltransferase ((9Z)-C18:1) (CoA substrate) (AGPATCOA1819Z1819Z)
   1-octadec-9-enoyl-sn-glycerol 3-phosphate + (9Z)-octadecenoyl-coa => Coenzyme A + 1,2-di-(9Z)-octadecenoyl-sn-glycerol 3-phosphate  (cytoplasm)
   Genes: KAL6750592.1

90. triacylglycerol acylhydrolase (16:0/18:1(11Z)/18:3(5Z,9Z,12Z)) (TAGAH16018111Z1835Z9Z12Z)
   H2O + Triacylglycerol (16:0/18:1(11Z)/18:3(5Z,9Z,12Z)) => 1,2-Diacyl-sn-glycerol (1-hexadecanoyl,2-(11Z)-octadecenoyl, 16:0/18:1(11Z)) + H+ + pinolenic acid (18:3(5Z,9Z,12Z))  (cytoplasm)
   Genes: KAL6765670.1

91. triacylglycerol acylhydrolase (16:0/18:1(11Z)/18:4(5Z,9Z,12Z,15Z)) (TAGAH16018111Z1845Z9Z12Z15Z)
   H2O + Triacylglycerol (16:0/18:1(11Z)/18:4(5Z,9Z,12Z,15Z)) => 1,2-Diacyl-sn-glycerol (1-hexadecanoyl,2-(11Z)-octadecenoyl, 16:0/18:1(11Z)) + coniferonic acid (18:4(5Z,9Z,12Z,15Z))  (cytoplasm)
   Genes: KAL6765670.1

92. triacylglycerol acylhydrolase (16:0/18:1(9Z)/16:0) (TAGAH1601819Z160)
   H2O + Triacylglycerol (16:0/18:1(9Z)/16:0) => 1,2-Diacyl-sn-glycerol (1-hexadecanoyl,2-(9Z)-octadecenoyl, 16:0/18:1(9Z)) + H+ + Hexadecanoate (n-C16:0)  (cytoplasm)
   Genes: KAL6765670.1

93. triacylglycerol acylhydrolase (16:0/18:1(9Z)/18:0) (TAGAH1601819Z180)
   H2O + Triacylglycerol (16:0/18:1(9Z)/18:0) => 1,2-Diacyl-sn-glycerol (1-hexadecanoyl,2-(9Z)-octadecenoyl, 16:0/18:1(9Z)) + H+ + octadecanoate (n-C18:0)  (cytoplasm)
   Genes: KAL6765670.1

94. triacylglycerol acylhydrolase (16:0/18:1(9Z)/18:1(11Z)) (TAGAH1601819Z18111Z)
   H2O + Triacylglycerol (16:0/18:1(9Z)/18:1(11Z)) => 1,2-Diacyl-sn-glycerol (1-hexadecanoyl,2-(9Z)-octadecenoyl, 16:0/18:1(9Z)) + H+ + octadecenoate (18:1(11Z))  (cytoplasm)
   Genes: KAL6765670.1

95. triacylglycerol acylhydrolase (16:0/18:1(9Z)/18:1(9Z)) (TAGAH1601819Z1819Z)
   H2O + Triacylglycerol (16:0/18:1(9Z)/18:1(9Z)) => 1,2-Diacyl-sn-glycerol (1-hexadecanoyl,2-(9Z)-octadecenoyl, 16:0/18:1(9Z)) + H+ + octadecenoate (18:1(9Z))  (cytoplasm)
   Genes: KAL6765670.1

96. triacylglycerol acylhydrolase (16:0/18:1(9Z)/18:3(5Z,9Z,12Z)) (TAGAH1601819Z1835Z9Z12Z)
   H2O + Triacylglycerol (16:0/18:1(9Z)/18:3(5Z,9Z,12Z)) => 1,2-Diacyl-sn-glycerol (1-hexadecanoyl,2-(9Z)-octadecenoyl, 16:0/18:1(9Z)) + H+ + pinolenic acid (18:3(5Z,9Z,12Z))  (cytoplasm)
   Genes: KAL6765670.1

97. triacylglycerol acylhydrolase (16:0/18:1(9Z)/18:4(5Z,9Z,12Z,15Z)) (TAGAH1601819Z1845Z9Z12Z15Z)
   H2O + Triacylglycerol (16:0/18:1(9Z)/18:4(5Z,9Z,12Z,15Z)) => 1,2-Diacyl-sn-glycerol (1-hexadecanoyl,2-(9Z)-octadecenoyl, 16:0/18:1(9Z)) + coniferonic acid (18:4(5Z,9Z,12Z,15Z))  (cytoplasm)
   Genes: KAL6765670.1

98. triacylglycerol acylhydrolase (18:0/18:1(9Z)/16:0) (TAGAH1801819Z160)
   H2O + Triacylglycerol (18:0/18:1(9Z)/16:0) => 1,2-Diacyl-sn-glycerol (1-octadecanoyl,2-(9Z)-octadecenoyl, 18:0/18:1(9Z)) + H+ + Hexadecanoate (n-C16:0)  (cytoplasm)
   Genes: KAL6765670.1

99. triacylglycerol acylhydrolase (18:0/18:1(9Z)/18:0) (TAGAH1801819Z180)
   H2O + Triacylglycerol (18:0/18:1(9Z)/18:0) => 1,2-Diacyl-sn-glycerol (1-octadecanoyl,2-(9Z)-octadecenoyl, 18:0/18:1(9Z)) + H+ + octadecanoate (n-C18:0)  (cytoplasm)
   Genes: KAL6765670.1

100. triacylglycerol acylhydrolase (18:0/18:1(9Z)/18:1(11Z)) (TAGAH1801819Z18111Z)
   H2O + Triacylglycerol (18:0/18:1(9Z)/18:1(11Z)) => 1,2-Diacyl-sn-glycerol (1-octadecanoyl,2-(9Z)-octadecenoyl, 18:0/18:1(9Z)) + H+ + octadecenoate (18:1(11Z))  (cytoplasm)
   Genes: KAL6765670.1

101. triacylglycerol acylhydrolase (18:0/18:1(9Z)/18:1(9Z)) (TAGAH1801819Z1819Z)
   H2O + Triacylglycerol (18:0/18:1(9Z)/18:1(9Z)) => 1,2-Diacyl-sn-glycerol (1-octadecanoyl,2-(9Z)-octadecenoyl, 18:0/18:1(9Z)) + H+ + octadecenoate (18:1(9Z))  (cytoplasm)
   Genes: KAL6765670.1

102. triacylglycerol acylhydrolase (18:0/18:1(9Z)/18:3(5Z,9Z,12Z)) (TAGAH1801819Z1835Z9Z12Z)
   H2O + Triacylglycerol (18:0/18:1(9Z)/18:3(5Z,9Z,12Z)) => 1,2-Diacyl-sn-glycerol (1-octadecanoyl,2-(9Z)-octadecenoyl, 18:0/18:1(9Z)) + H+ + pinolenic acid (18:3(5Z,9Z,12Z))  (cytoplasm)
   Genes: KAL6765670.1

103. triacylglycerol acylhydrolase (18:0/18:1(9Z)/18:4(5Z,9Z,12Z,15Z)) (TAGAH1801819Z1845Z9Z12Z15Z)
   H2O + Triacylglycerol (18:0/18:1(9Z)/18:4(5Z,9Z,12Z,15Z)) => 1,2-Diacyl-sn-glycerol (1-octadecanoyl,2-(9Z)-octadecenoyl, 18:0/18:1(9Z)) + coniferonic acid (18:4(5Z,9Z,12Z,15Z))  (cytoplasm)
   Genes: KAL6765670.1

104. triacylglycerol acylhydrolase (18:1(11Z)/18:1(11Z)/16:0) (TAGAH18111Z18111Z160)
   H2O + Triacylglycerol (18:1(11Z)/18:1(11Z)/16:0) => 1,2-Diacyl-sn-glycerol (1,2-di-(11Z)-octadecenoyl, 18:1(11Z)/18:1(11Z)) + H+ + Hexadecanoate (n-C16:0)  (cytoplasm)
   Genes: KAL6765670.1

105. triacylglycerol acylhydrolase (18:1(11Z)/18:1(11Z)/18:0) (TAGAH18111Z18111Z180)
   H2O + Triacylglycerol (18:1(11Z)/18:1(11Z)/18:0) => 1,2-Diacyl-sn-glycerol (1,2-di-(11Z)-octadecenoyl, 18:1(11Z)/18:1(11Z)) + H+ + octadecanoate (n-C18:0)  (cytoplasm)
   Genes: KAL6765670.1

106. triacylglycerol acylhydrolase (18:1(11Z)/18:1(11Z)/18:1(11Z)) (TAGAH18111Z18111Z18111Z)
   H2O + Triacylglycerol (18:1(11Z)/18:1(11Z)/18:1(11Z)) => 1,2-Diacyl-sn-glycerol (1,2-di-(11Z)-octadecenoyl, 18:1(11Z)/18:1(11Z)) + H+ + octadecenoate (18:1(11Z))  (cytoplasm)
   Genes: KAL6765670.1

107. triacylglycerol acylhydrolase (18:1(11Z)/18:1(11Z)/18:1(9Z)) (TAGAH18111Z18111Z1819Z)
   H2O + Triacylglycerol (18:1(11Z)/18:1(11Z)/18:1(9Z)) => 1,2-Diacyl-sn-glycerol (1,2-di-(11Z)-octadecenoyl, 18:1(11Z)/18:1(11Z)) + H+ + octadecenoate (18:1(9Z))  (cytoplasm)
   Genes: KAL6765670.1

108. triacylglycerol acylhydrolase (18:1(11Z)/18:1(11Z)/18:3(5Z,9Z,12Z)) (TAGAH18111Z18111Z1835Z9Z12Z)
   H2O + Triacylglycerol (18:1(11Z)/18:1(11Z)/18:3(5Z,9Z,12Z)) => 1,2-Diacyl-sn-glycerol (1,2-di-(11Z)-octadecenoyl, 18:1(11Z)/18:1(11Z)) + H+ + pinolenic acid (18:3(5Z,9Z,12Z))  (cytoplasm)
   Genes: KAL6765670.1

109. triacylglycerol acylhydrolase (18:1(11Z)/18:1(11Z)/18:4(5Z,9Z,12Z,15Z)) (TAGAH18111Z18111Z1845Z9Z12Z15Z)
   H2O + Triacylglycerol (18:1(11Z)/18:1(11Z)/18:4(5Z,9Z,12Z,15Z)) => 1,2-Diacyl-sn-glycerol (1,2-di-(11Z)-octadecenoyl, 18:1(11Z)/18:1(11Z)) + coniferonic acid (18:4(5Z,9Z,12Z,15Z))  (cytoplasm)
   Genes: KAL6765670.1

110. triacylglycerol acylhydrolase (18:1(11Z)/18:1(9Z)/16:0) (TAGAH18111Z1819Z160)
   H2O + Triacylglycerol (18:1(11Z)/18:1(9Z)/16:0) => 1,2-Diacyl-sn-glycerol (1-(11Z)-octadecenoyl,2-(9Z)-octadecenoyl, 18:1(11Z)/18:1(9Z)) + H+ + Hexadecanoate (n-C16:0)  (cytoplasm)
   Genes: KAL6765670.1

111. triacylglycerol acylhydrolase (18:1(11Z)/18:1(9Z)/18:0) (TAGAH18111Z1819Z180)
   H2O + Triacylglycerol (18:1(11Z)/18:1(9Z)/18:0) => 1,2-Diacyl-sn-glycerol (1-(11Z)-octadecenoyl,2-(9Z)-octadecenoyl, 18:1(11Z)/18:1(9Z)) + H+ + octadecanoate (n-C18:0)  (cytoplasm)
   Genes: KAL6765670.1

112. triacylglycerol acylhydrolase (18:1(11Z)/18:1(9Z)/18:1(11Z)) (TAGAH18111Z1819Z18111Z)
   H2O + Triacylglycerol (18:1(11Z)/18:1(9Z)/18:1(11Z)) => 1,2-Diacyl-sn-glycerol (1-(11Z)-octadecenoyl,2-(9Z)-octadecenoyl, 18:1(11Z)/18:1(9Z)) + H+ + octadecenoate (18:1(11Z))  (cytoplasm)
   Genes: KAL6765670.1

113. triacylglycerol acylhydrolase (18:1(11Z)/18:1(9Z)/18:1(9Z)) (TAGAH18111Z1819Z1819Z)
   H2O + Triacylglycerol (18:1(11Z)/18:1(9Z)/18:1(9Z)) => 1,2-Diacyl-sn-glycerol (1-(11Z)-octadecenoyl,2-(9Z)-octadecenoyl, 18:1(11Z)/18:1(9Z)) + H+ + octadecenoate (18:1(9Z))  (cytoplasm)
   Genes: KAL6765670.1

114. triacylglycerol acylhydrolase (18:1(11Z)/18:1(9Z)/18:3(5Z,9Z,12Z)) (TAGAH18111Z1819Z1835Z9Z12Z)
   H2O + Triacylglycerol (18:1(11Z)/18:1(9Z)/18:3(5Z,9Z,12Z)) => 1,2-Diacyl-sn-glycerol (1-(11Z)-octadecenoyl,2-(9Z)-octadecenoyl, 18:1(11Z)/18:1(9Z)) + H+ + pinolenic acid (18:3(5Z,9Z,12Z))  (cytoplasm)
   Genes: KAL6765670.1

115. triacylglycerol acylhydrolase (18:1(11Z)/18:1(9Z)/18:4(5Z,9Z,12Z,15Z)) (TAGAH18111Z1819Z1845Z9Z12Z15Z)
   H2O + Triacylglycerol (18:1(11Z)/18:1(9Z)/18:4(5Z,9Z,12Z,15Z)) => 1,2-Diacyl-sn-glycerol (1-(11Z)-octadecenoyl,2-(9Z)-octadecenoyl, 18:1(11Z)/18:1(9Z)) + coniferonic acid (18:4(5Z,9Z,12Z,15Z))  (cytoplasm)
   Genes: KAL6765670.1

116. triacylglycerol acylhydrolase (18:1(9Z)/18:1(11Z)/16:0) (TAGAH1819Z18111Z160)
   H2O + Triacylglycerol (18:1(9Z)/18:1(11Z)/16:0) => 1,2-Diacyl-sn-glycerol (1-(9Z)-octadecenoyl,2-(11Z)-octadecenoyl, 18:1(9Z)/18:1(11Z)) + H+ + Hexadecanoate (n-C16:0)  (cytoplasm)
   Genes: KAL6765670.1

117. triacylglycerol acylhydrolase (18:1(9Z)/18:1(11Z)/18:0) (TAGAH1819Z18111Z180)
   H2O + Triacylglycerol (18:1(9Z)/18:1(11Z)/18:0) => 1,2-Diacyl-sn-glycerol (1-(9Z)-octadecenoyl,2-(11Z)-octadecenoyl, 18:1(9Z)/18:1(11Z)) + H+ + octadecanoate (n-C18:0)  (cytoplasm)
   Genes: KAL6765670.1

118. triacylglycerol acylhydrolase (18:1(9Z)/18:1(11Z)/18:1(11Z)) (TAGAH1819Z18111Z18111Z)
   H2O + Triacylglycerol (18:1(9Z)/18:1(11Z)/18:1(11Z)) => 1,2-Diacyl-sn-glycerol (1-(9Z)-octadecenoyl,2-(11Z)-octadecenoyl, 18:1(9Z)/18:1(11Z)) + H+ + octadecenoate (18:1(11Z))  (cytoplasm)
   Genes: KAL6765670.1

119. triacylglycerol acylhydrolase (18:1(9Z)/18:1(11Z)/18:1(9Z)) (TAGAH1819Z18111Z1819Z)
   H2O + Triacylglycerol (18:1(9Z)/18:1(11Z)/18:1(9Z)) => 1,2-Diacyl-sn-glycerol (1-(9Z)-octadecenoyl,2-(11Z)-octadecenoyl, 18:1(9Z)/18:1(11Z)) + H+ + octadecenoate (18:1(9Z))  (cytoplasm)
   Genes: KAL6765670.1

120. triacylglycerol acylhydrolase (18:1(9Z)/18:1(11Z)/18:3(5Z,9Z,12Z)) (TAGAH1819Z18111Z1835Z9Z12Z)
   H2O + Triacylglycerol (18:1(9Z)/18:1(11Z)/18:3(5Z,9Z,12Z)) => 1,2-Diacyl-sn-glycerol (1-(9Z)-octadecenoyl,2-(11Z)-octadecenoyl, 18:1(9Z)/18:1(11Z)) + H+ + pinolenic acid (18:3(5Z,9Z,12Z))  (cytoplasm)
   Genes: KAL6765670.1

121. triacylglycerol acylhydrolase (18:1(9Z)/18:1(11Z)/18:4(5Z,9Z,12Z,15Z)) (TAGAH1819Z18111Z1845Z9Z12Z15Z)
   H2O + Triacylglycerol (18:1(9Z)/18:1(11Z)/18:4(5Z,9Z,12Z,15Z)) => 1,2-Diacyl-sn-glycerol (1-(9Z)-octadecenoyl,2-(11Z)-octadecenoyl, 18:1(9Z)/18:1(11Z)) + coniferonic acid (18:4(5Z,9Z,12Z,15Z))  (cytoplasm)
   Genes: KAL6765670.1

122. triacylglycerol acylhydrolase (18:1(9Z)/18:1(9Z)/16:0) (TAGAH1819Z1819Z160)
   H2O + Triacylglycerol (18:1(9Z)/18:1(9Z)/16:0) => 1,2-Diacyl-sn-glycerol (1,2-di-(9Z)-octadecenoyl, 18:1(9Z)/18:1(9Z)) + H+ + Hexadecanoate (n-C16:0)  (cytoplasm)
   Genes: KAL6765670.1

123. triacylglycerol acylhydrolase (18:1(9Z)/18:1(9Z)/18:0) (TAGAH1819Z1819Z180)
   H2O + Triacylglycerol (18:1(9Z)/18:1(9Z)/18:0) => 1,2-Diacyl-sn-glycerol (1,2-di-(9Z)-octadecenoyl, 18:1(9Z)/18:1(9Z)) + H+ + octadecanoate (n-C18:0)  (cytoplasm)
   Genes: KAL6765670.1

124. triacylglycerol acylhydrolase (18:1(9Z)/18:1(9Z)/18:1(11Z)) (TAGAH1819Z1819Z18111Z)
   H2O + Triacylglycerol (18:1(9Z)/18:1(9Z)/18:1(11Z)) => 1,2-Diacyl-sn-glycerol (1,2-di-(9Z)-octadecenoyl, 18:1(9Z)/18:1(9Z)) + H+ + octadecenoate (18:1(11Z))  (cytoplasm)
   Genes: KAL6765670.1

125. triacylglycerol acylhydrolase (18:1(9Z)/18:1(9Z)/18:1(9Z)) (TAGAH1819Z1819Z1819Z)
   H2O + Triacylglycerol (18:1(9Z)/18:1(9Z)/18:1(9Z)) => 1,2-Diacyl-sn-glycerol (1,2-di-(9Z)-octadecenoyl, 18:1(9Z)/18:1(9Z)) + H+ + octadecenoate (18:1(9Z))  (cytoplasm)
   Genes: KAL6765670.1

126. triacylglycerol acylhydrolase (18:1(9Z)/18:1(9Z)/18:3(5Z,9Z,12Z)) (TAGAH1819Z1819Z1835Z9Z12Z)
   H2O + Triacylglycerol (18:1(9Z)/18:1(9Z)/18:3(5Z,9Z,12Z)) => 1,2-Diacyl-sn-glycerol (1,2-di-(9Z)-octadecenoyl, 18:1(9Z)/18:1(9Z)) + H+ + pinolenic acid (18:3(5Z,9Z,12Z))  (cytoplasm)
   Genes: KAL6765670.1

127. triacylglycerol acylhydrolase (18:1(9Z)/18:1(9Z)/18:4(5Z,9Z,12Z,15Z)) (TAGAH1819Z1819Z1845Z9Z12Z15Z)
   H2O + Triacylglycerol (18:1(9Z)/18:1(9Z)/18:4(5Z,9Z,12Z,15Z)) => 1,2-Diacyl-sn-glycerol (1,2-di-(9Z)-octadecenoyl, 18:1(9Z)/18:1(9Z)) + coniferonic acid (18:4(5Z,9Z,12Z,15Z))  (cytoplasm)
   Genes: KAL6765670.1

128. betaine lipid synthase (trimethylase) (16:0/18:1(11Z)) (TM16018111Z)
   3 S-Adenosyl-L-methionine + diacylglycerolhomoserine (16:0/18:1(11Z)) => 3 S-Adenosyl-L-homocysteine + diacylglyceryl-N,N,N-trimethylhomoserine (16:0/18:1(11Z)) + 3 H+  (cytoplasm)
   Genes: KAL6765670.1

129. betaine lipid synthase (trimethylase) (16:0/18:1(9Z)) (TM1601819Z)
   3 S-Adenosyl-L-methionine + diacylglycerolhomoserine (16:0/18:1(9Z)) => 3 S-Adenosyl-L-homocysteine + diacylglyceryl-N,N,N-trimethylhomoserine (16:0/18:1(9Z)) + 3 H+  (cytoplasm)
   Genes: KAL6765670.1

130. betaine lipid synthase (trimethylase) (18:1(11Z)/18:1(11Z)) (TM18111Z18111Z)
   3 S-Adenosyl-L-methionine + diacylglycerolhomoserine (18:1(11Z)/18:1(11Z)) => 3 S-Adenosyl-L-homocysteine + diacylglyceryl-N,N,N-trimethylhomoserine (18:1(11Z)/18:1(11Z)) + 3 H+  (cytoplasm)
   Genes: KAL6765670.1

131. betaine lipid synthase (trimethylase) (18:1(11Z)/18:1(9Z)) (TM18111Z1819Z)
   3 S-Adenosyl-L-methionine + diacylglycerolhomoserine (18:1(11Z)/18:1(9Z)) => 3 S-Adenosyl-L-homocysteine + diacylglyceryl-N,N,N-trimethylhomoserine (18:1(11Z)/18:1(9Z)) + 3 H+  (cytoplasm)
   Genes: KAL6765670.1

132. betaine lipid synthase (trimethylase) (18:1(9Z)/18:1(11Z)) (TM1819Z18111Z)
   3 S-Adenosyl-L-methionine + diacylglycerolhomoserine (18:1(9Z)/18:1(11Z)) => 3 S-Adenosyl-L-homocysteine + diacylglyceryl-N,N,N-trimethylhomoserine (18:1(9Z)/18:1(11Z)) + 3 H+  (cytoplasm)
   Genes: KAL6765670.1

133. betaine lipid synthase (trimethylase) (18:1(9Z)/18:1(9Z)) (TM1819Z1819Z)
   3 S-Adenosyl-L-methionine + diacylglycerolhomoserine (18:1(9Z)/18:1(9Z)) => 3 S-Adenosyl-L-homocysteine + diacylglyceryl-N,N,N-trimethylhomoserine (18:1(9Z)/18:1(9Z)) + 3 H+  (cytoplasm)
   Genes: KAL6765670.1

134. diacylglycerol kinase (n-C16:0) (DAGK160), EC 2.7.1.107
   ATP + 1,2-Diacyl-sn-glycerol (dihexadecanoyl, n-C16:0) => ADP + H+ + 1,2-dihexadecanoyl-sn-glycerol 3-phosphate  (cytoplasm)
   Genes: KAL6765054.1

135. diacylglycerol kinase (18:1(11z)/16:0) (dagk18111z160Cv)
   ATP + 1,2-Diacyl-sn-glycerol (1-(11Z)-octadecenoyl,2-hexadecanoyl, 18:1(11Z)/16:0) => ADP + H+ + 1-(11Z)-octadecenoyl,2-hexadecanoyl-sn-glycerol 3-phosphate  (cytoplasm)
   Genes: KAL6765054.1

136. diacylglycerol kinase (18:1(9z)/16:0) (dagk1819z160Cv)
   ATP + 1,2-Diacyl-sn-glycerol (1-(9Z)-octadecenoyl,2-hexadecanoyl, 18:1(9Z)/16:0) => ADP + H+ + 1-(9Z)-octadecenoyl,2-hexadecanoyl-sn-glycerol 3-phosphate  (cytoplasm)
   Genes: KAL6765054.1

137. diacylglycerol kinase (18:1(9z)/16:1(9z)) (dagk1819z1619zCv)
   ATP + 1,2-Diacyl-sn-glycerol (1-(9Z)-octadecenoyl,2-(9Z)-hexadecenoyl, 18:1(9Z)/16:1(9Z)) => ADP + H+ + 1-(9Z)-octadecenoyl,2-(9Z)-hexadecenoyl-sn-glycerol 3-phosphate  (cytoplasm)
   Genes: KAL6765054.1

138. diacylglycerol kinase (18:1(11z)/18:1(11z)), chloroplast (dagk181hCv)
   ATP + 12dgr18111z18111z => ADP + H+ + pa18111z18111z  (chloroplast)
   Genes: KAL6765054.1